AGORA2 Staphylococcus aureus M1257: Glycolysis/gluconeogenesis
Organism: Staphylococcus aureus M1257
33 reactions and 33 genes.

- Water + Salicin 6-phosphate => 2-(Hydroxymethyl)phenol + D-Glucose 6-phosphate in the cytosol. 6-phospho-beta-glucosidase (EC 3.2.1.86), encoded by U7I_RS05035.
- D-Glucose 6-phosphate <=> beta-D-glucose 6-phosphate in the cytosol. alpha-D-Glucose 6-phosphate ketol-isomerase (EC 5.3.1.9), encoded by U7I_RS08310.
- beta-D-glucose 6-phosphate <=> D-Fructose 6-phosphate in the cytosol. beta-D-Glucose 6-phosphate ketol-isomerase (EC 5.3.1.9), encoded by U7I_RS08310.
- ATP + D-Fructose 6-phosphate => ADP + D-Fructose 1,6-bisphosphate + proton in the cytosol. Phosphofructokinase (EC 2.7.1.11), encoded by 1158482.3.1584_22.peg.
- D-Fructose 1,6-bisphosphate <=> Dihydroxyacetone phosphate + Glyceraldehyde 3-phosphate in the cytosol. Fructose-Bisphosphate Aldolase (EC 4.1.2.13), encoded by 1158482.3.1996_5.peg or 1158482.3.2472_4.peg.
- Dihydroxyacetone phosphate <=> Glyceraldehyde 3-phosphate in the cytosol. Triose-Phosphate Isomerase (EC 5.3.1.1), encoded by 1158482.3.691_45.peg.
- Glyceraldehyde 3-phosphate + Nicotinamide adenine dinucleotide + hydrogenphosphate <=> 3-Phospho-D-glyceroyl phosphate + proton + Nicotinamide adenine dinucleotide - reduced in the cytosol. Glyceraldehyde-3-Phosphate Dehydrogenase (EC 1.2.1.12, 1.2.1.59), no gene assigned.
- 3-Phospho-D-glyceroyl phosphate + Water => 3-Phospho-D-glycerate + proton + hydrogenphosphate in the cytosol. Acylphosphatase (EC 3.6.1.7), encoded by U7I_RS10500.
- 3-Phospho-D-glycerate + ATP <=> 3-Phospho-D-glyceroyl phosphate + ADP in the cytosol. Phosphoglycerate Kinase (EC 2.7.2.3), encoded by 1158482.3.690_30.peg.
- Glyceraldehyde 3-phosphate + Nicotinamide adenine dinucleotide phosphate + hydrogenphosphate <=> 3-Phospho-D-glyceroyl phosphate + proton + Nicotinamide adenine dinucleotide phosphate - reduced in the cytosol. D-Glyceraldehyde-3-phosphate:NADP+ oxidoreductase(phosphorylating) (EC 1.2.1.13, 1.2.1.59), encoded by 1158482.3.1573_15.peg or 1158482.3.1810_12.peg.
- D-Glycerate 2-phosphate <=> 3-Phospho-D-glycerate in the cytosol. Phosphoglycerate Mutase (EC 5.4.2.1, 5.4.2.11, 5.4.2.12), encoded by 1158482.3.2284_33.peg or 1158482.3.692_34.peg.
- D-Fructose 1,6-bisphosphate + Water => D-Fructose 6-phosphate + hydrogenphosphate in the cytosol. Fructose-Bisphosphatase (EC 3.1.3.11), encoded by 1158482.3.2378_9.peg.
- D-Glucose 6-phosphate <=> D-Fructose 6-phosphate in the cytosol. Glucose-6-Phosphate Isomerase (EC 5.3.1.9), encoded by 1158482.3.851_27.peg.
- D-Glucose 1-phosphate <=> D-Glucose 6-phosphate in the cytosol. Phosphoglucomutase (EC 5.4.2.2, 5.4.2.5, 5.4.2.8), no gene assigned.
- Water + Salicin 6-phosphate => 2-(Hydroxymethyl)phenol + beta-D-glucose 6-phosphate in the cytosol. Salicin 6 phosphate glucohydrolase (EC 3.2.1.86), encoded by U7I_RS05035.
- Arbutin 6-phosphate + Water => D-Glucose 6-phosphate + Hydroquinone in the cytosol. Arbutin 6-phosphate glucohydrolase (EC 3.2.1.86), encoded by U7I_RS05035.
- Arbutin 6-phosphate + Water => beta-D-glucose 6-phosphate + Hydroquinone in the cytosol. Arbutin 6-phosphate glucohydrolase (EC 3.2.1.86), encoded by U7I_RS05035.
- Ethanol + Nicotinamide adenine dinucleotide <=> Acetaldehyde + proton + Nicotinamide adenine dinucleotide - reduced in the cytosol. alcohol dehydrogenase (ethanol) (EC 1.1.1.1, 1.1.1.71), encoded by U7I_RS04455 or U7I_RS06645.
- Acetaldehyde + Water + Nicotinamide adenine dinucleotide => Acetate + 2 proton + Nicotinamide adenine dinucleotide - reduced in the cytosol. Aldehyde Dehydrogenase (Acetaldehyde, NAD) (EC 1.2.1.3, 1.2.1.5), encoded by U7I_RS14115 or U7I_RS13220.
- Acetate + ATP + Coenzyme A => Acetyl-CoA + AMP + Diphosphate in the cytosol. Acetyl Coenzyme A Synthetase (EC 6.2.1.1), encoded by U7I_RS12115.
- S-Acetyldihydrolipoamide + Coenzyme A <=> Acetyl-CoA + dihydrolipoamide in the cytosol. pyruvate dehydrogenase (dihydrolipoamide) reversible (EC 2.3.1.12), encoded by U7I_RS08960.
- dihydrolipoamide + Nicotinamide adenine dinucleotide => proton + lipoamide + Nicotinamide adenine dinucleotide - reduced in the cytosol. pyruvate dehydrogenase (dihydrolipoamide dehydrogenase) (EC 1.8.1.4), encoded by U7I_RS11045 or U7I_RS08965 or U7I_RS06590.
- Acetaldehyde + Thiamine diphosphate <=> Hydroxy ethyl Thiamin diphosphate in the cytosol. Thiamin diphosphate carboxylase, encoded by U7I_RS04650.
- D-Glyceraldehyde + Water + Nicotinamide adenine dinucleotide => D-glycerate + 2 proton + Nicotinamide adenine dinucleotide - reduced in the cytosol. aldehyde dehydrogenase D glyceraldehyde NAD, encoded by U7I_RS14115 or U7I_RS13220.
- 6-Phospho-beta-D-glucosyl-(1,4)-D-glucose + Water => D-Glucose 6-phosphate + D-glucose in the cytosol. 6-phospho-beta-glucosidase (EC 3.2.1.86), encoded by U7I_RS05035.
- beta D-glucose <=> D-glucose in the cytosol. aldose 1-epimerase (glucose), reversible (EC 5.1.3.3), encoded by U7I_RS15175.
- ATP + D-glucose => ADP + D-Glucose 6-phosphate + proton in the cytosol. Hexokinase (D-Glucose:ATP) (EC 2.7.1.1, 2.7.1.2), encoded by U7I_RS11185.
- D-Glycerate 2-phosphate <=> Water + Phosphoenolpyruvate in the cytosol. Enolase (EC 4.2.1.11), encoded by 1158482.3.693_3.peg.
- ADP + proton + Phosphoenolpyruvate => ATP + Pyruvate in the cytosol. Pyruvate Kinase (EC 2.7.1.40), encoded by 1158482.3.1583_36.peg.
- L-lactate + Nicotinamide adenine dinucleotide <=> proton + Nicotinamide adenine dinucleotide - reduced + Pyruvate in the cytosol. L-Lactate Dehydrogenase (EC 1.1.1.27), encoded by U7I_RS04910 or U7I_RS16455.
- ATP + D-Fructose 1-phosphate => ADP + D-Fructose 1,6-bisphosphate + proton in the cytosol. fructose-1-phosphate kinase (EC 2.7.1.56), encoded by U7I_RS07115 and U7I_RS14485.
- ATP + beta D-glucose => ADP + beta-D-glucose 6-phosphate + proton in the cytosol. ATPD-glucose 6-phosphotransferase (EC 2.7.1.1), encoded by U7I_RS11185.
- ATP + D-Tagatose 6-phosphate => ADP + proton + D-Tagatose 1,6-biphosphate in the cytosol. Phosphofructokinase (EC 2.7.1.11), encoded by (U7I_RS14485 and U7I_RS07115) or U7I_RS11910.